One subsystem of blankName (saracardoso/Metabolic_Models), a genome-scale metabolic model of Homo sapiens: 63 reactions and 50 genes.

reaction | equation | compartment | EC | gene rule | PMID
MAR00457 | ATP + glycerate -> 3-phospho-D-glycerate + ADP + H+ | cytosol | 2.7.1.31 | GLYCTK | 16753811, 216417, 2537226, 6252205 Closed in the default model.
MAR03839 | 3-phospho-D-glycerate + NAD+ -> 3-phosphonooxypyruvate + H+ + NADH | cytosol | 1.1.1.95 | PHGDH or UBAC2 | 14645240 Closed in the default model.
MAR03841 | 3-phosphonooxypyruvate + glutamate -> 3-phosphoserine + AKG | cytosol | 2.6.1.52 | PSAT1 | 12633500, 6089514 Closed in the default model.
MAR03843 | 3-phosphoserine + H2O -> Pi + serine | cytosol | 3.1.3.3 | VPS29 or PSPH | 4307821 Closed in the default model.
MAR03845 | serine + THF -> 5,10-methylene-THF + glycine + H2O | cytosol | 2.1.2.1 | SHMT1 | 10762066, 6821365, 8505317 Closed in the default model.
MAR03901 | glycine + SAM -> H+ + SAH + sarcosine | cytosol | 2.1.1.20 | GNMT | 9597750
MAR04700 | formaldehyde + H+ + NADPH + sarcosine <-> dimethylglycine + H2O + NADP+ | cytosol | 1.5.8.4 | PDPR or DMGDH | -
MAR04582 | arginine + glycine <-> guanidinoacetate + ornithine | cytosol | 2.1.4.1 | GATM | 15465786, 9148748
Formation of Hexanoyl-Glycine | glycine + hexanoyl-CoA -> CoA + H+ + Hexanoyl-Glycine | cytosol | 2.3.1.13 | GLYAT | 500826, 8283379, 22133302, 8725270 Closed in the default model.
Formation of Suberyl-Glycine | glycine + Suberyl Coenzyme A -> CoA + H+ + Suberyl-Glycine | cytosol | 2.3.1.13 | GLYAT | 2775902, 947635 Closed in the default model.
MAR03883 | serine -> H+ + NH3 + pyruvate | cytosol | 4.3.1.17, 4.3.1.19 | SDS or SDSL or SRR | 4433562 Closed in the default model.
MAR04198 | pyruvate + serine -> alanine + hydroxypyruvate | cytosol | 2.6.1.51 | AGXT | 10347152, 6469715
MAR04200 | serine -> dehydroalanine + H2O | cytosol | 4.3.1.17, 4.3.1.19 | SDS or SDSL or SRR | 4433562 Closed in the default model.
MAR03974 | dehydroalanine + H2O -> H+ + NH3 + pyruvate | cytosol | 4.3.1.17, 4.3.1.19 | SDS or SDSL or SRR | 15618015, 4156834 Closed in the default model.
MAR00460 | ATP + glycerate -> 3-phospho-D-glycerate + ADP + H+ | mitochondria | 2.7.1.31 | GLYCTK | 16753811, 216417, 2537226, 6252205 Closed in the default model.
MAR03750 | CoA + H+ + isobutyrylglycine -> glycine + isobutyryl-CoA | mitochondria | 2.3.1.13 | GLYAT or GLYATL2 or GLYATL1 | 3707752 Closed in the default model.
MAR03771 | CoA + H+ + isovalerylglycine <-> glycine + isovaleryl-CoA | mitochondria | 2.3.1.13 | GLYAT or GLYATL2 or GLYATL1 | 3707752
MAR03782 | 2-methylbutyryl-CoA + glycine -> 2-methylbutyrylglycine + CoA + H+ | mitochondria | 2.3.1.13 | GLYAT or GLYATL2 or GLYATL1 | 3707752 Closed in the default model.
MAR03847 | CoA + L-2-amino-3-oxobutanoic acid <-> acetyl-CoA + glycine | mitochondria | 2.3.1.29 | GCAT | -
Acetylation of Glycine | acetyl-CoA + glycine -> CoA + H+ + Acetyl-Glycine | mitochondria | - | - | 24816252
Acetylation of Threonine | acetyl-CoA + threonine -> CoA + H+ + Acetyl-Threonine | mitochondria | - | - | 24816252 Closed in the default model.
Acetylation of Homoserine | acetyl-CoA + homoserine -> CoA + H+ + Acetylhomoserine | mitochondria | - | - | 24816252 Closed in the default model.
MAR04742 | glycine + H+ + succinyl-CoA -> 5-aminolevulinate + CO2 + CoA | mitochondria | 2.3.1.37 | ALAS1 or ALAS2 or CPNE7 | 7592562
MAR04792 | 5,10-methylene-THF + glycine + H2O -> serine + THF | mitochondria | 2.1.2.1 | SHMT2 | 10762066, 6821365, 8505317 Closed in the default model.
MAR08434 | S-aminomethyldihydrolipoamide + THF -> 5,10-methylene-THF + dihydrolipoamide + H+ + NH3 | mitochondria | 1.8.1.4, 2.1.2.10 | DLD and GCSH and AMT and GLDC | - Closed in the default model.
MAR06409 | H+ + lipoamide + NADH <-> dihydrolipoamide + NAD+ | mitochondria | 1.8.1.4, 2.1.2.10 | DLD and GCSH and AMT and GLDC | 2643922
MAR08436 | S-aminomethyldihydrolipoylprotein + THF -> 5,10-methylene-THF + dihydrolipoylprotein + H+ + NH3 | mitochondria | 1.8.1.4, 2.1.2.10 | DLD and GCSH and AMT and GLDC | - Closed in the default model.
MAR08433 | glycine + H+ + lipoamide -> CO2 + S-aminomethyldihydrolipoamide | mitochondria | 1.8.1.4, 2.1.2.10 | DLD and GCSH and AMT and GLDC | - Closed in the default model.
MAR08435 | glycine + H+ + lipoylprotein -> CO2 + S-aminomethyldihydrolipoylprotein | mitochondria | 1.4.4.2 | DLD and GCSH and AMT and GLDC | - Closed in the default model.
Formation of Propionyl-Glycine | glycine + propanoyl-CoA -> CoA + H+ + Propionyl-Glycine | mitochondria | 2.3.1.13 | GLYAT | - Closed in the default model.
Formation of Tiglylglycine | glycine + tiglyl-CoA -> CoA + H+ + Tiglyl Glycine | mitochondria | 2.3.1.13 | GLYAT | - Closed in the default model.
MAR03752 | FADH2 + methacrylyl-CoA -> FAD + isobutyryl-CoA | mitochondria | 1.3.8.5 | ACADSB | - Closed in the default model.
MAR03772 | 3-methylcrotonoylglycine + CoA + H+ -> 3-methylcrotonyl-CoA + glycine | mitochondria | 2.3.1.13 | GLYAT or GLYATL2 or GLYATL1 | 657530, 11406611 Closed in the default model.
MAR03770 | 3-methylcrotonyl-CoA + FADH2 -> FAD + isovaleryl-CoA | mitochondria | 1.3.8.5 | ACADSB | - Closed in the default model.
MAR03784 | 2-methylbutyryl-CoA + FAD -> FADH2 + tiglyl-CoA | mitochondria | 1.3.8.5 | ACADSB | - Closed in the default model.
MAR03849 | H2O + O2 + sarcosine -> formaldehyde + glycine + H2O2 | peroxisome | 1.5.3.1, 1.5.99.1 | SARDH or PIPOX | - Closed in the default model.
MAR04789 | glycine + H2O + O2 -> glyoxalate + H+ + H2O2 + NH3 | peroxisome | 1.4.3.3 | DAO | - Closed in the default model.
MAR04791 | alanine + glyoxalate -> glycine + pyruvate | peroxisome | 2.6.1.44 | AGXT | - Closed in the default model.
MAR04467 | pyruvate + serine -> alanine + hydroxypyruvate | peroxisome | 2.6.1.51 | AGXT | - Closed in the default model.
MAR03852 | aminoacetone + H2O + O2 -> H+ + H2O2 + methylglyoxal + NH3 | cytosol | 1.4.3.21 | AOC3 | - Closed in the default model.
MAR03856 | H+ + methylglyoxal + NADH -> D-lactaldehyde + NAD+ | cytosol | 1.1.1.79, 1.1.1.81 | GRHPR | -
MAR03860 | H+ + L-2-amino-3-oxobutanoic acid -> aminoacetone + CO2 | mitochondria | - | - | -
MAR03939 | 2-amino-3-oxoadipate + CoA -> glycine + succinyl-CoA | mitochondria | 2.3.1.37 | ALAS1 or ALAS2 or CPNE7 | 7592562 Closed in the default model.
MAR04199 | H2O + N-acetyl-L-alanine -> acetate + alanine | cytosol | 3.5.1.14 | ABHD14A-ACY1 or ACY1 | 9518469 Closed in the default model.
MAR04584 | ATP + creatine -> ADP + creatine-phosphate + H+ | cytosol | 2.7.3.2 | CKM or CKMT2 or CKB or CKMT1A or CKMT1B | - Closed in the default model.
MAR04696 | choline + NAD+ -> betaine_aldehyde + H+ + NADH | cytosol | 1.1.99.1 | CHDH | -
MAR04697 | betaine_aldehyde + H2O + NAD+ -> betaine + 2 H+ + NADH | cytosol | 1.2.1.8 | ALDH7A1 | 10505788, 7646513 Closed in the default model.
MAR04699 | betaine + homocysteine -> dimethylglycine + methionine | cytosol | 2.1.1.5 | BHMT2 or BHMT | - Closed in the default model.
MAR04698 | betaine_aldehyde + H2O + NADP+ -> betaine + 2 H+ + NADPH | cytosol | 1.2.1.8 | ALDH7A1 | 10505788, 7646513
MAR04788 | alanine + glyoxalate -> glycine + pyruvate | mitochondria | 2.6.1.44 | AGXT2 or AGXT | - Closed in the default model.
MAR08437 | H+ + lipoylprotein + NADH -> dihydrolipoylprotein + NAD+ | mitochondria | 1.8.1.4, 2.1.2.10 | DLD and GCSH and AMT and GLDC | - Closed in the default model.
MAR08439 | dimethylglycine + FAD + H2O -> FADH2 + formaldehyde + sarcosine | mitochondria | 1.5.8.4 | DMGDH | - Closed in the default model.
MAR08441 | choline + FAD -> betaine_aldehyde + FADH2 | mitochondria | 1.1.99.1 | CHDH | - Closed in the default model.
MAR08440 | betaine_aldehyde + H2O + NAD+ -> betaine + 2 H+ + NADH | mitochondria | 1.2.1.8 | ALDH7A1 | - Closed in the default model.
MAR09718 | ATP + homoserine -> ADP + H+ + O-phospho-L-homoserine | cytosol | 2.7.1.39 | - | -
MAR09486 | H2O + O-phospho-L-homoserine -> Pi + threonine | cytosol | 4.2.3.1 | THNSL1 | -
MAR04284 | threonine -> acetaldehyde + glycine | cytosol | - | - | - Closed in the default model.
MAR04348 | threonine -> 2-oxobutyrate + H+ + NH3 | cytosol | 4.3.1.19 | SDS or SDSL | - Closed in the default model.
MAR08442 | 2-oxobutyrate + CoA + NAD+ -> CO2 + NADH + propanoyl-CoA | cytosol | 1.2.7.2 | - | - Closed in the default model.
MAR05392 | 6 ATP + 6 glutamate + THF -> 6 ADP + 6 H+ + 6 Pi + THF-hexaglutamate | cytosol | 6.3.2.17 | FPGS | 16859665, 2645826, 2695555, 7027025, 7142207 Closed in the default model.
MAR05393 | 6 H2O + THF-hexaglutamate -> 6 glutamate + THF | cytosol | 3.4.19.9 | GGH | 12909365, 16859665 Closed in the default model.
MAR07702 | glyoxalate + H+ + NADPH <-> glycolate + NADP+ | cytosol | 1.1.1.79, 1.1.1.81 | GRHPR | -
MAR07703 | glycolate + O2 -> glyoxalate + H2O2 | cytosol | 1.1.3.15 | HAO1 or HAO2 | - Closed in the default model.

Subsystem: Glycine, serine and threonine metabolism